A KEGG organism pathway
Organism: Panicum hallii (Hall's panicgrass) (Eukaryotes > Plants > Monocots > Grass family) (part 4 of 12)
Projected from a reference pathway through KEGG orthologs, so not all of it need apply to this organism.

## Reaction sequence 29
8) Gibberellin A20 <=> Gibberellin A1. Gibberellin A20 + 2-Oxoglutarate + Oxygen <=> Gibberellin A1 + Succinate + CO2 (R03009, EC 1.14.11.15). Catalysed by gibberellin 3beta-dioxygenase: 112885136, 112894234.

## Reaction sequence 30
1) Phosphoenolpyruvate + D-Erythrose 4-phosphate <=> 2-Dehydro-3-deoxy-D-arabino-heptonate 7-phosphate. Phosphoenolpyruvate + D-Erythrose 4-phosphate + H2O <=> 2-Dehydro-3-deoxy-D-arabino-heptonate 7-phosphate + Orthophosphate (R01826, EC 2.5.1.54). Catalysed by 3-deoxy-7-phosphoheptulonate synthase: 112873156, 112877846, 112880649, 112896571.
2) 2-Dehydro-3-deoxy-D-arabino-heptonate 7-phosphate <=> 3-Dehydroquinate. 2-Dehydro-3-deoxy-D-arabino-heptonate 7-phosphate <=> 3-Dehydroquinate + Orthophosphate (R03083, EC 4.2.3.4). Catalysed by 3-dehydroquinate synthase: 112883102.
3) 3-Dehydroquinate <=> 3-Dehydroshikimate. 3-Dehydroquinate <=> 3-Dehydroshikimate + H2O (R03084, EC 4.2.1.10). Catalysed by 3-dehydroquinate dehydratase / shikimate dehydrogenase: 112885251, 112886785, 112893701.
4) 3-Dehydroshikimate <=> Shikimate. Shikimate + NADP+ <=> 3-Dehydroshikimate + NADPH + H+ (R02413, EC 1.1.1.25). Catalysed by 3-dehydroquinate dehydratase / shikimate dehydrogenase: 112885251, 112886785, 112893701.
5) Shikimate <=> Shikimate 3-phosphate. ATP + Shikimate <=> ADP + Shikimate 3-phosphate (R02412, EC 2.7.1.71). Catalysed by shikimate kinase: 112885022, 112889611, 112899232.
6) Shikimate 3-phosphate <=> 5-O-(1-Carboxyvinyl)-3-phosphoshikimate. Phosphoenolpyruvate + Shikimate 3-phosphate <=> Orthophosphate + 5-O-(1-Carboxyvinyl)-3-phosphoshikimate (R03460, EC 2.5.1.19). Catalysed by 3-phosphoshikimate 1-carboxyvinyltransferase: 112888854.
7) 5-O-(1-Carboxyvinyl)-3-phosphoshikimate <=> Chorismate. 5-O-(1-Carboxyvinyl)-3-phosphoshikimate <=> Chorismate + Orthophosphate (R01714, EC 4.2.3.5). Catalysed by chorismate synthase: 112874015.

## Reaction sequence 31
1) Acetyl-CoA <=> Acetoacetyl-CoA. Reaction R00238 (112879457, 112884839, 112892287, 112877418, 112892601), as in step 28 of reaction sequence 2.
2) Acetoacetyl-CoA + Acetyl-CoA <=> (S)-3-Hydroxy-3-methylglutaryl-CoA. (S)-3-Hydroxy-3-methylglutaryl-CoA + CoA <=> Acetyl-CoA + H2O + Acetoacetyl-CoA (R01978, EC 2.3.3.10). Catalysed by hydroxymethylglutaryl-CoA synthase: 112874348, 112880617.
3) (S)-3-Hydroxy-3-methylglutaryl-CoA <=> (R)-Mevalonate. (R)-Mevalonate + CoA + 2 NADP+ <=> (S)-3-Hydroxy-3-methylglutaryl-CoA + 2 NADPH + 2 H+ (R02082, EC 1.1.1.34). Catalysed by hydroxymethylglutaryl-CoA reductase (NADPH): 112873522, 112881963, 112896992.
4) (R)-Mevalonate <=> (R)-5-Phosphomevalonate. ATP + (R)-Mevalonate <=> ADP + (R)-5-Phosphomevalonate (R02245, EC 2.7.1.36). Catalysed by mevalonate kinase: 112894165.
5) (R)-5-Phosphomevalonate <=> (R)-5-Diphosphomevalonate. ATP + (R)-5-Phosphomevalonate <=> ADP + (R)-5-Diphosphomevalonate (R03245, EC 2.7.4.2). Catalysed by phosphomevalonate kinase: 112877724.
6) (R)-5-Diphosphomevalonate <=> Isopentenyl diphosphate. ATP + (R)-5-Diphosphomevalonate <=> ADP + Orthophosphate + Isopentenyl diphosphate + CO2 (R01121, EC 4.1.1.33). Catalysed by diphosphomevalonate decarboxylase: 112878948, 112884070, 112886355.
7) Isopentenyl diphosphate <=> Dimethylallyl diphosphate. Reaction R01123 (112881653, 112882462, 112884591), as in step 8 of reaction sequence 22.

## Reaction sequence 32
1) Chorismate <=> Anthranilate. Chorismate + Ammonia <=> Anthranilate + Pyruvate + H2O (R00985, EC 4.1.3.27). Catalysed by anthranilate synthase component I: 112876165, 112877041; anthranilate synthase component II: 112873584, 112901729. Alternatively: Chorismate + L-Glutamine <=> Anthranilate + Pyruvate + L-Glutamate (R00986, EC 4.1.3.27). Catalysed by anthranilate synthase component I: 112876165, 112877041; anthranilate synthase component II: 112873584, 112901729.
2) Anthranilate <=> N-(5-Phospho-D-ribosyl)anthranilate. N-(5-Phospho-D-ribosyl)anthranilate + Diphosphate <=> Anthranilate + 5-Phospho-alpha-D-ribose 1-diphosphate (R01073, EC 2.4.2.18). Catalysed by anthranilate phosphoribosyltransferase: 112874220.
3) N-(5-Phospho-D-ribosyl)anthranilate <=> 1-(2-Carboxyphenylamino)-1-deoxy-D-ribulose 5-phosphate (R03509, EC 5.3.1.24). Catalysed by phosphoribosylanthranilate isomerase: 112879108.
4) 1-(2-Carboxyphenylamino)-1-deoxy-D-ribulose 5-phosphate <=> Indoleglycerol phosphate. 1-(2-Carboxyphenylamino)-1-deoxy-D-ribulose 5-phosphate <=> Indoleglycerol phosphate + CO2 + H2O (R03508, EC 4.1.1.48). Catalysed by indole-3-glycerol phosphate synthase: 112881923, 112883028, 112890992, 112899314.
5) Indoleglycerol phosphate <=> L-Tryptophan. L-Serine + Indoleglycerol phosphate <=> L-Tryptophan + D-Glyceraldehyde 3-phosphate + H2O (R02722, EC 4.2.1.20). Catalysed by tryptophan synthase alpha chain: 112874248, 112882973; tryptophan synthase beta chain: 112897110; tryptophan synthase beta chain: 112891201.

## Reaction sequence 33
1) L-Glutamate <=> N-Acetyl-L-glutamate. Acetyl-CoA + L-Glutamate <=> CoA + N-Acetyl-L-glutamate (R00259, EC 2.3.1.1). Catalysed by glutamate N-acetyltransferase / amino-acid N-acetyltransferase: 112875262; amino-acid N-acetyltransferase: 112874508, 112880370.
2) N-Acetyl-L-glutamate <=> N-Acetyl-L-glutamate 5-phosphate. ATP + N-Acetyl-L-glutamate <=> ADP + N-Acetyl-L-glutamate 5-phosphate (R02649, EC 2.7.2.8). Catalysed by acetylglutamate kinase: 112898989, 112901752.
3) N-Acetyl-L-glutamate 5-phosphate <=> N-Acetyl-L-glutamate 5-semialdehyde. N-Acetyl-L-glutamate 5-semialdehyde + Orthophosphate + NADP+ <=> N-Acetyl-L-glutamate 5-phosphate + NADPH + H+ (R03443, EC 1.2.1.38). Catalysed by N-acetyl-gamma-glutamyl-phosphate reductase: 112878103.
4) N-Acetyl-L-glutamate 5-semialdehyde <=> N-Acetylornithine. N-Acetylornithine + 2-Oxoglutarate <=> N-Acetyl-L-glutamate 5-semialdehyde + L-Glutamate (R02283, EC 2.6.1.11). Catalysed by acetylornithine aminotransferase: 112886150.
5) N-Acetylornithine <=> L-Ornithine. N-Acetylornithine + H2O <=> Acetate + L-Ornithine (R00669, EC 3.5.1.14, 3.5.1.16). Catalysed by acetylornithine deacetylase: 112874062; aminoacylase: 112888652, 112897073. Alternatively: N-Acetylornithine + L-Glutamate <=> L-Ornithine + N-Acetyl-L-glutamate (R02282, EC 2.3.1.35). Catalysed by glutamate N-acetyltransferase / amino-acid N-acetyltransferase: 112875262.

## Reaction sequence 34
1) Uracil <=> 5,6-Dihydrouracil. 5,6-Dihydrouracil + NADP+ <=> Uracil + NADPH + H+ (R00978, EC 1.3.1.2). Catalysed by dihydropyrimidine dehydrogenase (NADP+): 112878734.
2) 5,6-Dihydrouracil <=> 3-Ureidopropionate. 5,6-Dihydrouracil + H2O <=> 3-Ureidopropionate (R02269, EC 3.5.2.2). Catalysed by dihydropyrimidinase: 112893703.
3) 3-Ureidopropionate <=> beta-Alanine. 3-Ureidopropionate + H2O <=> beta-Alanine + CO2 + Ammonia (R00905, EC 3.5.1.6). Catalysed by beta-ureidopropionase: 112879876.
4) New starting compound: Thymine <=> (R)-5,6-Dihydrothymine. (R)-5,6-Dihydrothymine + NADP+ <=> Thymine + NADPH + H+ (R01415, EC 1.3.1.2). Catalysed by dihydropyrimidine dehydrogenase (NADP+): 112878734.
5) (R)-5,6-Dihydrothymine <=> (R)-3-Ureidoisobutyrate. (R)-5,6-Dihydrothymine + H2O <=> (R)-3-Ureidoisobutyrate (R03055, EC 3.5.2.2). Catalysed by dihydropyrimidinase: 112893703.
6) (R)-3-Ureidoisobutyrate <=> (R)-3-Amino-2-methylpropanoate. (R)-3-Ureidoisobutyrate + H2O <=> (R)-3-Amino-2-methylpropanoate + CO2 + Ammonia (R04666, EC 3.5.1.6). Catalysed by beta-ureidopropionase: 112879876.

## Reaction sequence 35
1) Acetyl-CoA + Oxaloacetate <=> Citrate. Reaction R00351 (112878748, 112890831), as in step 1 of reaction sequence 8.
2) Citrate <=> cis-Aconitate. Reaction R01325 (112875173, 112881232, 112896475, 112898997), as in step 2 of reaction sequence 8.
3) cis-Aconitate <=> Isocitrate. Reaction R01900 (112875173, 112881232, 112896475, 112898997), as in step 2 of reaction sequence 8.
4) Isocitrate <=> Glyoxylate. Isocitrate <=> Succinate + Glyoxylate (R00479, EC 4.1.3.1). Catalysed by isocitrate/methylisocitrate lyase: 112883300.
5) Acetyl-CoA + Glyoxylate <=> (S)-Malate. (S)-Malate + CoA <=> Acetyl-CoA + H2O + Glyoxylate (R00472, EC 2.3.3.9). Catalysed by malate synthase: 112899326.
6) (S)-Malate <=> Oxaloacetate. Reaction R00342 (112875553, 112900134, 112876042, 112879442, 112883982, 112886032, 112886445, 112897230), as in step 10 of reaction sequence 8.

## Reaction sequence 36
1) Phosphoenolpyruvate <=> Oxaloacetate. Orthophosphate + Oxaloacetate <=> H2O + Phosphoenolpyruvate + CO2 (R00345, EC 4.1.1.31). Catalysed by phosphoenolpyruvate carboxylase: 112883000, 112889660, 112893376, 112894832, 112903677.
2) Oxaloacetate <=> L-Aspartate. L-Aspartate + 2-Oxoglutarate <=> Oxaloacetate + L-Glutamate (R00355, EC 2.6.1.1). Catalysed by aspartate aminotransferase, chloroplastic: 112879399; aspartate aminotransferase, cytoplasmic: 112893070; aspartate aminotransferase, mitochondrial: 112881683.
3) L-Aspartate <=> Oxaloacetate. Reaction R00355 (112879399, 112893070, 112881683), as in step 2 of reaction sequence 36.
4) Oxaloacetate <=> (S)-Malate. Reaction R00342 (112875553, 112900134, 112876042, 112879442, 112883982, 112886032, 112886445, 112897230), as in step 10 of reaction sequence 8.
5) (S)-Malate <=> Pyruvate. (S)-Malate + NAD+ <=> Pyruvate + CO2 + NADH + H+ (R00214, EC 1.1.1.39). Catalysed by malate dehydrogenase (decarboxylating): 112874454, 112883548.
6) Pyruvate <=> L-Alanine. L-Alanine + 2-Oxoglutarate <=> Pyruvate + L-Glutamate (R00258, EC 2.6.1.2). Catalysed by alanine transaminase: 112877052, 112877053, 112881966, 112882573; glutamate--glyoxylate aminotransferase: 112882121.
7) L-Alanine <=> Pyruvate. Reaction R00258 (112877052, 112877053, 112881966, 112882573, 112882121), as in step 6 of reaction sequence 36.
8) Pyruvate <=> Phosphoenolpyruvate. ATP + Pyruvate + Orthophosphate <=> AMP + Phosphoenolpyruvate + Diphosphate (R00206, EC 2.7.9.1). Catalysed by pyruvate, orthophosphate dikinase: 112877329, 112884673.

## Reaction sequence 37
1) UDP <=> dUDP. Reaction R02018 (112890968, 112895156, 112888488, 112900076), as in step 7 of reaction sequence 25.
2) dUDP <=> dUTP. Reaction R02331 (112873962, 112878890, 112882077, 112887995, 112888061), as in step 8 of reaction sequence 25.
3) dUTP <=> dUMP. dUTP + H2O <=> dUMP + Diphosphate (R02100, EC 3.6.1.23). Catalysed by dUTP diphosphatase: 112876523.
4) dUMP <=> dTMP. dUMP + 5,10-Methylenetetrahydrofolate <=> Dihydrofolate + dTMP (R02101, EC 2.1.1.45). Catalysed by dihydrofolate reductase / thymidylate synthase: 112902480.
5) dTMP <=> dTDP. ATP + dTMP <=> ADP + dTDP (R02094, EC 2.7.4.9). Catalysed by dTMP kinase: 112881678.
6) dTDP <=> dTTP. ATP + dTDP <=> ADP + dTTP (R02093, EC 2.7.4.6). Catalysed by nucleoside-diphosphate kinase: 112873962, 112878890, 112882077, 112887995, 112888061.

## Reaction sequence 38 (genes listed for only part of it)
1) Glycine + NAD+ <=> ADP-5-ethyl-4-methylthiazole-2-carboxylate. NAD+ + Glycine + [Protein]-L-cysteine <=> ADP-5-ethyl-4-methylthiazole-2-carboxylate + Nicotinamide + [Protein]-dehydroalanine + 3 H2O (R10685, EC 2.4.2.60). Catalysed by cysteine-dependent adenosine diphosphate thiazole synthase: 112889419.
2) ADP-5-ethyl-4-methylthiazole-2-carboxylate <=> 2-(2-Carboxy-4-methylthiazol-5-yl)ethyl phosphate. Reaction R10711. No gene is listed for this step.
3) New starting compound: Aminoimidazole ribotide <=> 4-Amino-2-methyl-5-(phosphooxymethyl)pyrimidine. Aminoimidazole ribotide + S-Adenosyl-L-methionine <=> 4-Amino-2-methyl-5-(phosphooxymethyl)pyrimidine + 5'-Deoxyadenosine + L-Methionine + Formate + CO (R03472, EC 4.1.99.17). Catalysed by phosphomethylpyrimidine synthase: 112872838.
4) 4-Amino-2-methyl-5-(phosphooxymethyl)pyrimidine <=> 4-Amino-5-hydroxymethyl-2-methylpyrimidine diphosphate. ATP + 4-Amino-2-methyl-5-(phosphooxymethyl)pyrimidine <=> ADP + 4-Amino-5-hydroxymethyl-2-methylpyrimidine diphosphate (R04509, EC 2.7.4.7). Catalysed by hydroxymethylpyrimidine kinase / phosphomethylpyrimidine kinase / thiamine-phosphate diphosphorylase: 112886880.
5) 4-Amino-5-hydroxymethyl-2-methylpyrimidine diphosphate + 2-(2-Carboxy-4-methylthiazol-5-yl)ethyl phosphate <=> Thiamin monophosphate. 4-Amino-5-hydroxymethyl-2-methylpyrimidine diphosphate + 2-(2-Carboxy-4-methylthiazol-5-yl)ethyl phosphate <=> Thiamin monophosphate + Diphosphate + CO2 (R10712, EC 2.5.1.3). Catalysed by hydroxymethylpyrimidine kinase / phosphomethylpyrimidine kinase / thiamine-phosphate diphosphorylase: 112886880.
6) Thiamin monophosphate <=> Thiamine. Thiamin monophosphate + H2O <=> Thiamine + Orthophosphate (R02135, EC 3.1.3.100). Catalysed by ribosome biogenesis GTPase / thiamine phosphate phosphatase: 112900395; thiamine phosphate phosphatase / amino-HMP aminohydrolase: 112897252.
7) Thiamine <=> Thiamin diphosphate. ATP + Thiamine <=> AMP + Thiamin diphosphate (R00619, EC 2.7.6.2). Catalysed by thiamine pyrophosphokinase: 112886346, 112892817, 112895679.

## Reaction sequence 39
1) IMP <=> Xanthosine 5'-phosphate. IMP + NAD+ + H2O <=> Xanthosine 5'-phosphate + NADH + H+ (R01130, EC 1.1.1.205). Catalysed by IMP dehydrogenase: 112874608, 112879658.
2) Xanthosine 5'-phosphate <=> GMP. ATP + Xanthosine 5'-phosphate + Ammonia <=> AMP + Diphosphate + GMP (R01230, EC 6.3.5.2). Catalysed by GMP synthase (glutamine-hydrolysing): 112897890. Alternatively: ATP + Xanthosine 5'-phosphate + L-Glutamine + H2O <=> AMP + Diphosphate + GMP + L-Glutamate (R01231, EC 6.3.5.2). Catalysed by GMP synthase (glutamine-hydrolysing): 112897890.
3) GMP <=> GDP. ATP + GMP <=> ADP + GDP (R00332, EC 2.7.4.8). Catalysed by guanylate kinase: 112873746, 112887785.
4) GDP <=> GTP. ATP + GDP <=> ADP + GTP (R00330, EC 2.7.4.6). Catalysed by nucleoside-diphosphate kinase: 112873962, 112878890, 112882077, 112887995, 112888061.

## Reaction sequence 40
1) UMP <=> UDP. ATP + UMP <=> ADP + UDP (R00158, EC 2.7.4.14, 2.7.4.22). Catalysed by uridylate kinase: 112888458; UMP-CMP kinase: 112887825, 112888540, 112901135.
2) UDP <=> UTP. ATP + UDP <=> ADP + UTP (R00156, EC 2.7.4.6). Catalysed by nucleoside-diphosphate kinase: 112873962, 112878890, 112882077, 112887995, 112888061.
3) UTP <=> CTP. ATP + UTP + Ammonia <=> ADP + Orthophosphate + CTP (R00571, EC 6.3.4.2). Catalysed by CTP synthase: 112884320, 112886865, 112892294, 112893411. Alternatively: ATP + UTP + L-Glutamine + H2O <=> ADP + Orthophosphate + CTP + L-Glutamate (R00573, EC 6.3.4.2). Catalysed by CTP synthase: 112884320, 112886865, 112892294, 112893411.
4) CTP <=> CDP. ATP + CDP <=> ADP + CTP (R00570, EC 2.7.4.6). Catalysed by nucleoside-diphosphate kinase: 112873962, 112878890, 112882077, 112887995, 112888061.

## Reaction sequence 41
1) L-Phenylalanine <=> trans-Cinnamate. Reaction R00697 (112873613, 112881643, 112881654, 112881665, 112890395, 112899882, 112882472), as in step 1 of reaction sequence 6.
2) trans-Cinnamate <=> 4-Coumarate. Reaction R02253 (112885850, 112894071, 112895823), as in step 2 of reaction sequence 6.
3) 4-Coumarate <=> p-Coumaroyl-CoA. Reaction R01616 (112872651, 112873340, 112873868, 112873911, 112875974, 112876551, 112876699, 112876706, 112876886, 112877270, 112882716, 112885055, 112888989, 112893059, 112896929, 112897964, 112901377, 112903289, 112903314), as in step 4 of reaction sequence 6.
4) p-Coumaroyl-CoA <=> Naringenin chalcone. p-Coumaroyl-CoA + 3 Malonyl-CoA <=> Naringenin chalcone + 4 CoA + 3 CO2 (R01613, EC 2.3.1.74). Catalysed by chalcone synthase: 112902744.
5) Naringenin chalcone <=> Naringenin. Naringenin <=> Naringenin chalcone (R02446, EC 5.5.1.6). Catalysed by chalcone isomerase: 112874802, 112884609, 112887665, 112902934.

## Reaction sequence 42
1) L-Tyrosine <=> 3-(4-Hydroxyphenyl)pyruvate. L-Tyrosine + 2-Oxoglutarate <=> 3-(4-Hydroxyphenyl)pyruvate + L-Glutamate (R00734, EC 2.6.1.1, 2.6.1.5, 2.6.1.9). Catalysed by aspartate aminotransferase, chloroplastic: 112879399; tyrosine aminotransferase: 112885573, 112901542, 112902250, 112903204; histidinol-phosphate aminotransferase: 112889112; aspartate aminotransferase, cytoplasmic: 112893070; aspartate aminotransferase, mitochondrial: 112881683; bifunctional aspartate aminotransferase and glutamate/aspartate-prephenate aminotransferase: 112884505.
2) 3-(4-Hydroxyphenyl)pyruvate <=> Homogentisate. 3-(4-Hydroxyphenyl)pyruvate + Oxygen <=> Homogentisate + CO2 (R02521, EC 1.13.11.27). Catalysed by 4-hydroxyphenylpyruvate dioxygenase: 112874603.
3) Homogentisate <=> 4-Maleylacetoacetate. Homogentisate + Oxygen <=> 4-Maleylacetoacetate (R02519, EC 1.13.11.5). Catalysed by homogentisate 1,2-dioxygenase: 112890938.
4) 4-Maleylacetoacetate <=> 4-Fumarylacetoacetate (R03181, EC 5.2.1.2). Catalysed by maleylacetoacetate isomerase: 112880347, 112884877, 112884878, 112902790.
5) 4-Fumarylacetoacetate <=> Acetoacetate + Fumarate. Acetoacetate + Fumarate <=> 4-Fumarylacetoacetate + H2O (R01364, EC 3.7.1.2). Catalysed by fumarylacetoacetase: 112878894.

## Reaction sequence 43
1) L-Aspartate <=> Iminoaspartate. L-Aspartate + Oxygen <=> Iminoaspartate + Hydrogen peroxide (R00481, EC 1.4.3.16). Catalysed by L-aspartate oxidase: 112891685.
2) Iminoaspartate <=> Quinolinate. Quinolinate + 2 H2O + Orthophosphate <=> Iminoaspartate + Glycerone phosphate (R04292, EC 2.5.1.72). Catalysed by quinolinate synthase: 112886054.
3) Quinolinate <=> Nicotinate D-ribonucleotide. Nicotinate D-ribonucleotide + Diphosphate + CO2 <=> Quinolinate + 5-Phospho-alpha-D-ribose 1-diphosphate (R03348, EC 2.4.2.19). Catalysed by nicotinate-nucleotide pyrophosphorylase (carboxylating): 112881391.
4) Nicotinate D-ribonucleotide <=> Deamino-NAD+. ATP + Nicotinate D-ribonucleotide <=> Diphosphate + Deamino-NAD+ (R03005, EC 2.7.7.1, 2.7.7.18). Catalysed by nicotinamide mononucleotide adenylyltransferase: 112882712, 112883151.
5) Deamino-NAD+ <=> NAD+. ATP + Deamino-NAD+ + L-Glutamine + H2O <=> AMP + Diphosphate + NAD+ + L-Glutamate (R00257, EC 6.3.5.1). Catalysed by NAD+ synthase (glutamine-hydrolysing): 112880571.

## Reaction sequence 44
1) L-Tyrosine <=> N-Hydroxy-L-tyrosine. L-Tyrosine + Oxygen + [Reduced NADPH---hemoprotein reductase] <=> N-Hydroxy-L-tyrosine + [Oxidized NADPH---hemoprotein reductase] + H2O (R00730, EC 1.14.14.36). Catalysed by tyrosine N-monooxygenase: 112889966.
2) N-Hydroxy-L-tyrosine <=> N,N-Dihydroxy-L-tyrosine. N-Hydroxy-L-tyrosine + Oxygen + [Reduced NADPH---hemoprotein reductase] <=> N,N-Dihydroxy-L-tyrosine + [Oxidized NADPH---hemoprotein reductase] + H2O (R04460, EC 1.14.14.36). Catalysed by tyrosine N-monooxygenase: 112889966.
3) N,N-Dihydroxy-L-tyrosine <=> (E)-4-Hydroxyphenylacetaldoxime. N,N-Dihydroxy-L-tyrosine <=> (E)-4-Hydroxyphenylacetaldehyde oxime + CO2 + H2O (R07190, EC 1.14.14.36). Catalysed by tyrosine N-monooxygenase: 112889966.
4) (E)-4-Hydroxyphenylacetaldoxime <=> (S)-4-Hydroxymandelonitrile. (E)-4-Hydroxyphenylacetaldehyde oxime + [Reduced NADPH---hemoprotein reductase] + Oxygen <=> (S)-4-Hydroxymandelonitrile + [Oxidized NADPH---hemoprotein reductase] + 2 H2O (R05728, EC 1.14.14.37). Catalysed by 4-hydroxyphenylacetaldehyde oxime monooxygenase: 112875832, 112875833, 112877365, 112900397.
5) (S)-4-Hydroxymandelonitrile <=> Dhurrin. UDP-glucose + (S)-4-Hydroxymandelonitrile <=> UDP + Dhurrin (R04296, EC 2.4.1.85). Catalysed by cyanohydrin beta-glucosyltransferase: 112881853.

## Reaction sequence 45
1) Pantothenate <=> D-4'-Phosphopantothenate. ATP + Pantothenate <=> ADP + D-4'-Phosphopantothenate (R03018, EC 2.7.1.33). Catalysed by type II pantothenate kinase: 112888814.
2) D-4'-Phosphopantothenate <=> (R)-4'-Phosphopantothenoyl-L-cysteine. ATP + D-4'-Phosphopantothenate + L-Cysteine <=> AMP + Diphosphate + (R)-4'-Phosphopantothenoyl-L-cysteine (R04230, EC 6.3.2.51). Catalysed by phosphopantothenate---cysteine ligase (ATP): 112897670, 112900265.
3) (R)-4'-Phosphopantothenoyl-L-cysteine <=> Pantetheine 4'-phosphate. (R)-4'-Phosphopantothenoyl-L-cysteine <=> Pantetheine 4'-phosphate + CO2 (R03269, EC 4.1.1.36). Catalysed by phosphopantothenoylcysteine decarboxylase: 112891066, 112893275.
4) Pantetheine 4'-phosphate <=> Dephospho-CoA. ATP + Pantetheine 4'-phosphate <=> Diphosphate + Dephospho-CoA (R03035, EC 2.7.7.3). Catalysed by pantetheine-phosphate adenylyltransferase: 112881969, 112883216.
5) Dephospho-CoA <=> CoA. ATP + Dephospho-CoA <=> ADP + CoA (R00130, EC 2.7.1.24). Catalysed by dephospho-CoA kinase: 112895665.

## Reaction sequence 46
1) Pimeloyl-[acyl-carrier protein] <=> 8-Amino-7-oxononanoate. Pimeloyl-[acyl-carrier protein] + L-Alanine <=> 8-Amino-7-oxononanoate + Acyl-carrier protein + CO2 (R10124, EC 2.3.1.47). Catalysed by 8-amino-7-oxononanoate synthase: 112875407.
2) New starting compound: Pimeloyl-CoA <=> 8-Amino-7-oxononanoate. Pimeloyl-CoA + L-Alanine <=> 8-Amino-7-oxononanoate + CoA + CO2 (R03210, EC 2.3.1.47). Catalysed by 8-amino-7-oxononanoate synthase: 112875407.
3) 8-Amino-7-oxononanoate <=> 7,8-Diaminononanoate. S-Adenosyl-L-methionine + 8-Amino-7-oxononanoate <=> S-Adenosyl-4-methylthio-2-oxobutanoate + 7,8-Diaminononanoate (R03231, EC 2.6.1.62). Catalysed by bifunctional dethiobiotin synthetase / spermidine---8-amino-7-oxononanoate transaminase: 112897207.
4) 7,8-Diaminononanoate <=> Dethiobiotin. ATP + 7,8-Diaminononanoate + CO2 <=> ADP + Orthophosphate + Dethiobiotin (R03182, EC 6.3.3.3). Catalysed by bifunctional dethiobiotin synthetase / spermidine---8-amino-7-oxononanoate transaminase: 112897207.
5) Dethiobiotin <=> Biotin. Dethiobiotin + Sulfur donor + 2 S-Adenosyl-L-methionine + 2 e- + 2 H+ <=> Biotin + 2 L-Methionine + 2 5'-Deoxyadenosine (R01078, EC 2.8.1.6). Catalysed by biotin synthase: 112888520, 112897115.

## Reaction sequence 47
1) Palmitoyl-CoA <=> 3-Dehydrosphinganine. Palmitoyl-CoA + L-Serine <=> 3-Dehydrosphinganine + CoA + CO2 (R01281, EC 2.3.1.50). Catalysed by serine palmitoyltransferase: 112878026, 112894931, 112903481.
2) 3-Dehydrosphinganine <=> Sphinganine. Sphinganine + NADP+ <=> 3-Dehydrosphinganine + NADPH + H+ (R02978, EC 1.1.1.102). Catalysed by 3-dehydrosphinganine reductase: 112881390.
3) Sphinganine <=> Dihydroceramide. Acyl-CoA + Sphinganine <=> CoA + Dihydroceramide (R06517, EC 2.3.1.291, 2.3.1.297). Catalysed by very-long-chain ceramide synthase: 112873397, 112882930, 112890266; ceramide synthase: 112877993.
4) Dihydroceramide <=> N-Acylsphingosine. Dihydroceramide + 2 Ferrocytochrome b5 + Oxygen + 2 H+ <=> N-Acylsphingosine + 2 Ferricytochrome b5 + 2 H2O (R06519, EC 1.14.19.17). Catalysed by sphingolipid 4-desaturase/C4-monooxygenase: 112899109.
5) N-Acylsphingosine <=> Sphingosine. N-Acylsphingosine + H2O <=> Fatty acid + Sphingosine (R01494, EC 3.5.1.23). Catalysed by neutral ceramidase: 112893443, 112894042.

## Reaction sequence 48
1) (Glc)3 (GlcNAc)2 (Man)9 (Asn)1 <=> (Glc)2 (GlcNAc)2 (Man)9 (Asn)1. H2O + G00009 <=> beta-D-Glucose + G00171 (R05979, EC 3.2.1.106). Catalysed by mannosyl-oligosaccharide glucosidase: 112892061.
2) (Glc)2 (GlcNAc)2 (Man)9 (Asn)1 <=> (Glc)1 (GlcNAc)2 (Man)9 (Asn)1. H2O + G00171 <=> D-Glucose + G00010 (R05980, EC 3.2.1.207). Catalysed by mannosyl-oligosaccharide alpha-1,3-glucosidase: 112875411.
3) (Glc)1 (GlcNAc)2 (Man)9 (Asn)1 <=> (GlcNAc)2 (Man)9 (Asn)1. H2O + G00010 <=> D-Glucose + G00011 (R05981, EC 3.2.1.207). Catalysed by mannosyl-oligosaccharide alpha-1,3-glucosidase: 112875411.
4) (GlcNAc)2 (Man)9 (Asn)1 <=> (GlcNAc)2 (Man)8 (Asn)1. H2O + G00011 <=> D-Mannose + G10694 (R06722, EC 3.2.1.209). Catalysed by endoplasmic reticulum Man9GlcNAc2 1,2-alpha-mannosidase: 112888039.
5) (GlcNAc)2 (Man)8 (Asn)1 <=> (GlcNAc)2 (Man)5 (Asn)1. G10694 + 3 H2O <=> G00012 + 3 D-Mannose (R12479, EC 3.2.1.113). Catalysed by mannosyl-oligosaccharide alpha-1,2-mannosidase: 112896693, 112900307.

## Reaction sequence 49
1) D-Glucose 1-phosphate <=> UDP-glucose. UTP + D-Glucose 1-phosphate <=> Diphosphate + UDP-glucose (R00289, EC 2.7.7.64, 2.7.7.9). Catalysed by UTP--glucose-1-phosphate uridylyltransferase: 112879062, 112882698; UDP-sugar pyrophosphorylase: 112888690; UTP---glucose-1-phosphate uridylyltransferase: 112885818.
2) UDP-glucose <=> Amylose. UDP-glucose + Amylose <=> UDP + Amylose (R00292, EC 2.4.1.242). Catalysed by granule-bound starch synthase: 112880725, 112889565.
3) From the substrate of step 1: D-Glucose 1-phosphate <=> ADP-glucose. ATP + D-Glucose 1-phosphate <=> Diphosphate + ADP-glucose (R00948, EC 2.7.7.27). Catalysed by glucose-1-phosphate adenylyltransferase: 112874158, 112881806, 112881833, 112886969, 112894503, 112896567.
4) ADP-glucose <=> Amylose. ADP-glucose + Amylose <=> ADP + Amylose (R02421, EC 2.4.1.21, 2.4.1.242). Catalysed by starch synthase: 112876308, 112886504, 112887520, 112889301, 112890925, 112893246, 112896172, 112896901, 112899515; granule-bound starch synthase: 112880725, 112889565.
5) Amylose <=> Starch (R02110, EC 2.4.1.18). Catalysed by 1,4-alpha-glucan branching enzyme: 112889451, 112889914, 112890931, 112899270.

## Reaction sequence 50
1) GTP <=> (8S)-3',8-Cyclo-7,8-dihydroguanosine 5'-triphosphate. GTP + S-Adenosyl-L-methionine + Reduced acceptor <=> (8S)-3',8-Cyclo-7,8-dihydroguanosine 5'-triphosphate + 5'-Deoxyadenosine + L-Methionine + Acceptor (R09394, EC 4.1.99.22). Catalysed by GTP 3',8-cyclase: 112897048.
2) (8S)-3',8-Cyclo-7,8-dihydroguanosine 5'-triphosphate <=> Precursor Z. (8S)-3',8-Cyclo-7,8-dihydroguanosine 5'-triphosphate + H2O <=> Precursor Z + Diphosphate (R11372, EC 4.6.1.17). Catalysed by cyclic pyranopterin monophosphate synthase: 112893360, 112898953.
3) Precursor Z <=> Molybdopterin. Precursor Z + 2 Thiocarboxy-[sulfur-carrier protein] <=> Molybdopterin + 2 Sulfur-carrier protein (R09395, EC 2.8.1.12). Catalysed by molybdopterin synthase catalytic subunit: 112880928.
4) Molybdopterin <=> Adenylated molybdopterin. ATP + Molybdopterin <=> Diphosphate + Adenylated molybdopterin (R09726, EC 2.7.7.75). Catalysed by gephyrin: 112899873.
5) Adenylated molybdopterin <=> Molybdoenzyme molybdenum cofactor. Adenylated molybdopterin + Molybdate <=> Molybdoenzyme molybdenum cofactor + AMP + H2O (R09735, EC 2.10.1.1). Catalysed by gephyrin: 112899873.

## Reaction sequence 51
1) IMP <=> N6-(1,2-Dicarboxyethyl)-AMP. GTP + IMP + L-Aspartate <=> GDP + Orthophosphate + N6-(1,2-Dicarboxyethyl)-AMP (R01135, EC 6.3.4.4). Catalysed by adenylosuccinate synthase: 112877807, 112877843, 112902093.
2) N6-(1,2-Dicarboxyethyl)-AMP <=> AMP. N6-(1,2-Dicarboxyethyl)-AMP <=> Fumarate + AMP (R01083, EC 4.3.2.2). Catalysed by adenylosuccinate lyase: 112873845.
3) AMP <=> ADP. ATP + AMP <=> 2 ADP (R00127, EC 2.7.4.3). Catalysed by adenylate kinase: 112873588, 112885848, 112896173, 112896473, 112897653, 112900149, 112901977; adenylate kinase: 112879782.
4) ADP <=> ATP. ATP + NDP <=> ADP + Nucleoside triphosphate (R00331, EC 2.7.4.6). Catalysed by nucleoside-diphosphate kinase: 112873962, 112878890, 112882077, 112887995, 112888061.

## Reaction sequence 52
1) 9'-cis-Neoxanthin <=> Xanthoxin. 9'-cis-Neoxanthin + Oxygen <=> Xanthoxin + C25-Allenic-apo-aldehyde (R06952, EC 1.13.11.51). Catalysed by 9-cis-epoxycarotenoid dioxygenase: 112877956, 112881744, 112884202, 112885643, 112900215.
2) New starting compound: 9-cis-Violaxanthin <=> Xanthoxin. 9-cis-Violaxanthin + Oxygen <=> Xanthoxin + C25-Epoxy-apo-aldehyde (R06953, EC 1.13.11.51). Catalysed by 9-cis-epoxycarotenoid dioxygenase: 112877956, 112881744, 112884202, 112885643, 112900215.
3) Xanthoxin <=> Abscisic aldehyde. Xanthoxin + NAD+ <=> Abscisic aldehyde + NADH + H+ (R06954, EC 1.1.1.288). Catalysed by xanthoxin dehydrogenase: 112874733, 112874734.
4) Abscisic aldehyde <=> Abscisate. Abscisic aldehyde + H2O + Oxygen <=> Abscisate + Hydrogen peroxide (R06957, EC 1.2.3.14). Catalysed by abscisic-aldehyde oxidase: 112880610, 112881425, 112883561, 112883562.

## Reaction sequence 53
1) Phosphoenolpyruvate <=> Oxaloacetate. Reaction R00345 (112883000, 112889660, 112893376, 112894832, 112903677), as in step 1 of reaction sequence 36.
2) Oxaloacetate <=> (S)-Malate. (S)-Malate + NADP+ <=> Oxaloacetate + NADPH + H+ (R00343, EC 1.1.1.82). Catalysed by malate dehydrogenase (NADP+): 112896482.
3) (S)-Malate <=> Pyruvate + CO2. (S)-Malate + NADP+ <=> Pyruvate + CO2 + NADPH + H+ (R00216, EC 1.1.1.40). Catalysed by malate dehydrogenase (oxaloacetate-decarboxylating)(NADP+): 112887647, 112891459, 112891567, 112893647.
4) Pyruvate <=> Phosphoenolpyruvate. Reaction R00206 (112877329, 112884673), as in step 8 of reaction sequence 36.

## Reaction sequence 54
1) Glycine + Lipoylprotein <=> [Protein]-S8-aminomethyldihydrolipoyllysine + CO2 (R03425, EC 1.4.4.2). Catalysed by glycine cleavage system P protein (glycine dehydrogenase): 112892290.
2) [Protein]-S8-aminomethyldihydrolipoyllysine + Tetrahydrofolate <=> Dihydrolipoylprotein + 5,10-Methylenetetrahydrofolate + Ammonia (R04125, EC 2.1.2.10). Catalysed by glycine cleavage system T protein (aminomethyltransferase): 112899465.
3) Dihydrolipoylprotein <=> Lipoylprotein. Dihydrolipoylprotein + NAD+ <=> Lipoylprotein + NADH + H+ (R03815, EC 1.8.1.4). Catalysed by dihydrolipoyl dehydrogenase: 112885869, 112886312, 112894117, 112895328.
4) From the substrate of step 2: Glycine + Tetrahydrofolate <=> Ammonia + 5,10-Methylenetetrahydrofolate. Reaction R01221 (112892290, 112885869, 112886312, 112894117, 112895328, 112899465, 112883855), as in step 10 of reaction sequence 15.

## Reaction sequence 55
1) 3-Methyl-2-oxobutanoic acid + Acetyl-CoA <=> alpha-Isopropylmalate. alpha-Isopropylmalate + CoA <=> Acetyl-CoA + 3-Methyl-2-oxobutanoic acid + H2O (R01213, EC 2.3.3.13). Catalysed by 2-isopropylmalate synthase: 112886726, 112902302.
2) alpha-Isopropylmalate => (2R,3S)-3-Isopropylmalate. alpha-Isopropylmalate <=> 2-Isopropylmaleate + H2O (R03968, EC 4.2.1.33). Catalysed by 3-isopropylmalate/(R)-2-methylmalate dehydratase large subunit: 112879517; 3-isopropylmalate/(R)-2-methylmalate dehydratase small subunit: 112878929. Then: (2R,3S)-3-Isopropylmalate <=> 2-Isopropylmaleate + H2O (R04001, EC 4.2.1.33). Catalysed by 3-isopropylmalate/(R)-2-methylmalate dehydratase large subunit: 112879517; 3-isopropylmalate/(R)-2-methylmalate dehydratase small subunit: 112878929.
3) (2R,3S)-3-Isopropylmalate <=> 4-Methyl-2-oxopentanoate. (2R,3S)-3-Isopropylmalate + NAD+ <=> (2S)-2-Isopropyl-3-oxosuccinate + NADH + H+ (R04426, EC 1.1.1.85). Catalysed by 3-isopropylmalate dehydrogenase: 112899656. Then: 4-Methyl-2-oxopentanoate + CO2 <=> (2S)-2-Isopropyl-3-oxosuccinate (R01652). Non-enzymatic.

## Reaction sequence 56 (genes listed for only part of it)
1) Acetyl-CoA <=> Malonyl-CoA. ATP + Acetyl-CoA + HCO3- <=> ADP + Orthophosphate + Malonyl-CoA (R00742, EC 6.4.1.2). Catalysed by acetyl-CoA carboxylase / biotin carboxylase 1: 112875188, 112899438.
2) Malonyl-CoA <=> Malonyl-[acyl-carrier protein]. Malonyl-CoA + Acyl-carrier protein <=> CoA + Malonyl-[acyl-carrier protein] (R01626, EC 2.3.1.39). Catalysed by [acyl-carrier-protein] S-malonyltransferase: 112876128, 112892375.
3) From the substrate of step 1: Acetyl-CoA <=> Acetyl-[acyl-carrier protein]. Reaction R01624. No gene is listed for this step.
4) Acetyl-[acyl-carrier protein] + Malonyl-[acyl-carrier protein] <=> Acetoacetyl-[acp]. Reaction R04355 (112875024, 112878935, 112882547, 112890678, 112898725), as in step 1 of reaction sequence 1.
- Alternative to steps 3-4: Acetyl-CoA + Malonyl-[acyl-carrier protein] <=> Acetoacetyl-[acp]. Acetyl-CoA + Malonyl-[acyl-carrier protein] <=> Acetoacetyl-[acp] + CoA + CO2 (R10707, EC 2.3.1.180). Catalysed by 3-oxoacyl-[acyl-carrier-protein] synthase III: 112901391.

## Reaction sequence 57
1) sn-Glycerol 3-phosphate <=> 1-Acyl-sn-glycerol 3-phosphate. sn-Glycerol 3-phosphate + Acyl-CoA <=> 1-Acyl-sn-glycerol 3-phosphate + CoA (R00851, EC 2.3.1.15). Catalysed by glycerol-3-phosphate O-acyltransferase: 112875545; glycerol-3-phosphate O-acyltransferase 3/4: 112882544; glycerol-3-phosphate acyltransferase: 112874046, 112885575, 112887001, 112887228, 112887380, 112891378, 112891795, 112893182, 112895058, 112896830, 112899564, 112901967.

The pathway described above: Metabolic pathways - Panicum hallii (Hall's panicgrass)
KEGG pathway phai01100
